A KEGG organism pathway
Organism: Marinomonas sp. THO17 (Prokaryotes > Bacteria > other Gammaproteobacteria > Marinomonas)
Derived from the reference map by orthology, which does not show that the pathway is active here.
Only part of this genome's gene assignments is listed here.

## Reaction sequence 1
1. L-Serine => O-Acetyl-L-serine. L-Serine + Acetyl-CoA <=> O-Acetyl-L-serine + CoA (R00586, EC 2.3.1.30). Catalysed by serine O-acetyltransferase: cysE (THO17_14390).
2. O-Acetyl-L-serine + Hydrogen sulfide => L-Cysteine. O-Acetyl-L-serine + Hydrogen sulfide <=> L-Cysteine + Acetate (R00897, EC 2.5.1.47). Catalysed by cysteine synthase: cysK (THO17_06890).

## Further reactions
  Sulfate <=> Adenylyl sulfate. ATP + Sulfate <=> Diphosphate + Adenylyl sulfate (R00529, EC 2.7.7.4). Catalysed by sulfate adenylyltransferase subunit 1: cysN (THO17_04070); sulfate adenylyltransferase subunit 2: cysD (THO17_04060).
  3'-Phosphoadenylyl sulfate => Sulfite. Thioredoxin + 3'-Phosphoadenylyl sulfate <=> Thioredoxin disulfide + Sulfite + Adenosine 3',5'-bisphosphate (R02021, EC 1.8.4.8). Catalysed by phosphoadenosine phosphosulfate reductase: THO17_09440.
  3'-Phosphoadenylyl sulfate => Adenylyl sulfate. 3'-Phosphoadenylyl sulfate + H2O <=> Adenylyl sulfate + Orthophosphate (R00508, EC 3.1.3.7). Catalysed by 3'(2'), 5'-bisphosphate nucleotidase: cysQ (THO17_22720).
  O-Succinyl-L-homoserine + Hydrogen sulfide => Succinate + L-Homocysteine. O-Succinyl-L-homoserine + Hydrogen sulfide <=> L-Homocysteine + Succinate (R01288, EC 2.5.1.48). Catalysed by cystathionine gamma-synthase: megL (THO17_28540).
  Thiosulfate => Sulfite. Thiosulfate + Cyanide ion <=> Sulfite + Thiocyanate (R01931, EC 2.8.1.1). Catalysed by thiosulfate sulfurtransferase: glpE (THO17_29850).

## Other genes on the map
  cysT (THO17_19750): sulfate/thiosulfate transport system permease protein [K02046]
  cysP (THO17_19740): sulfate/thiosulfate transport system substrate-binding protein [K02048]
  tauA (THO17_01180): taurine transport system substrate-binding protein [K15551]

The pathway described above: Sulfur metabolism - Marinomonas sp. THO17
KEGG pathway math00920
Class: Metabolism > Energy metabolism

Sulfur is an essential element for life and the metabolism of organic sulfur compounds plays an important role in the global sulfur cycle. Sulfur occurs in various oxidation states ranging from +6 in sulfate to -2 in sulfide (H2S). Sulfate reduction can occur in both an energy consuming assimilatory pathway and an energy producing dissimilatory pathway. The assimilatory pathway, which is found in a wide range of organisms, produces reduced sulfur compounds for the biosynthesis of S-containing amino acids and does not lead to direct excretion of sulfide. In the dissimilatory pathway, which is restricted to obligatory anaerobic bacterial and archaeal lineages, sulfate (or sulfur) is the terminal electron acceptor of the respiratory chain producing large quantities of inorganic sulfide. Both pathways start from the activation of sulfate by reaction with ATP to form adenylyl sulfate (APS). In the assimilatory pathway APS is converted to 3'-phosphoadenylyl sulfate (PAPS) and then reduced to sulfite, and sulfite is further reduced to sulfide by the assimilatory sulfite reductase. In the dissimilatory pathway APS is directly reduced to sulfite, and sulfite is further reduced to sulfide by the dissimilatory sulfite reductase. The capacity for oxidation of sulfur is quite widespread among bacteria and archaea, comprising phototrophs and chemolithoautotrophs. The SOX (sulfur-oxidation) system is a well-known sulfur oxidation pathway and is found in both photosynthetic and non-photosynthetic sulfur-oxidizing bacteria. Green sulfur bacteria and purple sulfur bacteria carry out anoxygenic photosynthesis with reduced sulfur compounds such as sulfide and elemental sulfur, as well as thiosulfate (in some species with the SOX system), as the electron donor for photoautotrophic growth. In some chemolithoautotrophic sulfur oxidizers (such as Thiobacillus denitrificans), it has been suggested that dissimilatory sulfur reduction enzymes operate in the reverse direction, forming a sulfur oxidation pathway from sulfite to APS and then to sulfate.

## Modules complete in this genome
  Cysteine biosynthesis, serine => cysteine (M00021)
